Glycerophospholipid Metabolism in an organism or community that the file does not name
Subsystem of CLasFL17_M13 (cristalzucsd/Liberibacter), a genome-scale metabolic model of an organism or community that the file does not name. It holds 46 reactions and 5 genes.

reaction | equation | compartment | EC | gene rule | PMID
G3PAT120: Glycerol-3-phosphate acyltransferase (C12:0) | Dodecanoyl-ACP (n-C12:0ACP) + Glycerol 3-phosphate => Acyl carrier protein + 1-dodecanoyl-sn-glycerol 3-phosphate | unknownCompartment1 | 2.3.1.15 | VBICanLib130745_0719 | -
AGPAT120: 1-tetradecanoyl-sn-glycerol 3-phosphate O-acyltransferase (n-C12:0) | Dodecanoyl-ACP (n-C12:0ACP) + 1-dodecanoyl-sn-glycerol 3-phosphate => Acyl carrier protein + 1,2-didodecanoyl-sn-glycerol 3-phosphate | unknownCompartment1 | 2.3.1.51 | VBICanLib130745_0669 | -
DASYN120: CDP-diacylglycerol synthetase (n-C12:0) | H+ + 1,2-didodecanoyl-sn-glycerol 3-phosphate + CTP => Diphosphate + CDP-1,2-didodecanoylglycerol | unknownCompartment1 | 2.7.7.41 | VBICanLib130745_0467 | -
PGSA120: Phosphatidylglycerol synthase (n-C12:0) | CDP-1,2-didodecanoylglycerol + Glycerol 3-phosphate => H+ + CMP + Phosphatidylglycerophosphate (didodecanoyl, n-C12:0) | unknownCompartment1 | 2.7.8.5 | - | -
PGP120abcpp: Phosphatidylglycerophosphate transport via ABC system (n-C12:0, periplasm) | ATP + H2O + Phosphatidylglycerophosphate (didodecanoyl, n-C12:0) => H+ + ADP + Phosphate + Phosphatidylglycerophosphate (didodecanoyl, n-C12:0) | unknownCompartment1 | - | VBICanLib130745_0081 | -
PGPP120: Phosphatidylglycerol phosphate phosphatase (n-C14:0) | H2O + Phosphatidylglycerophosphate (didodecanoyl, n-C12:0) => Phosphate + Phosphatidylglycerol (didodecanoyl, n-C12:0) | unknownCompartment1 | 3.1.3.27 | - | -
PSSA120: Phosphatidylserine syntase (n-C12:0) | L-Serine + CDP-1,2-didodecanoylglycerol => H+ + CMP + Phosphatidylserine (didodecanoyl, n-C12:0) | unknownCompartment1 | 2.7.8.8 | - | -
PSD120: Phosphatidylserine decarboxylase (n-C12:0) | H+ + Phosphatidylserine (didodecanoyl, n-C12:0) => CO2 + Phosphatidylethanolamine (didodecanoyl, n-C12:0) | unknownCompartment1 | 4.1.1.65 | - | -
PE120abcpp: Phosphatidylethanolamine transport via ABC system (n-C12:0, periplasm) | ATP + H2O + Phosphatidylethanolamine (didodecanoyl, n-C12:0) => H+ + ADP + Phosphate + Phosphatidylethanolamine (didodecanoyl, n-C12:0) | unknownCompartment1 | - | VBICanLib130745_0081 | -
G3PAT160: Glycerol-3-phosphate acyltransferase (C16:0) | Palmitoyl-ACP (n-C16:0ACP) + Glycerol 3-phosphate => Acyl carrier protein + 1-hexadecanoyl-sn-glycerol 3-phosphate | unknownCompartment1 | 2.3.1.15 | VBICanLib130745_0719 | -
AGPAT160: 1-hexadecanoyl-sn-glycerol 3-phosphate O-acyltransferase (n-C16:0) | Palmitoyl-ACP (n-C16:0ACP) + 1-hexadecanoyl-sn-glycerol 3-phosphate => Acyl carrier protein + 1,2-dihexadecanoyl-sn-glycerol 3-phosphate | unknownCompartment1 | 2.3.1.51 | VBICanLib130745_0669 | -
DASYN160: CDP-diacylglycerol synthetase (n-C16:0) | H+ + 1,2-dihexadecanoyl-sn-glycerol 3-phosphate + CTP => Diphosphate + CDP-1,2-dihexadecanoylglycerol | unknownCompartment1 | 2.7.7.41 | VBICanLib130745_0467 | -
PGSA160: Phosphatidylglycerol synthase (n-C16:0) | CDP-1,2-dihexadecanoylglycerol + Glycerol 3-phosphate => H+ + CMP + Phosphatidylglycerophosphate (dihexadecanoyl, n-C16:0) | unknownCompartment1 | 2.7.8.5 | - | -
PGP160abcpp: Phosphatidylglycerophosphate transport via ABC system (n-C16:0, periplasm) | ATP + H2O + Phosphatidylglycerophosphate (dihexadecanoyl, n-C16:0) => H+ + ADP + Phosphate + Phosphatidylglycerophosphate (dihexadecanoyl, n-C16:0) | unknownCompartment1 | - | VBICanLib130745_0081 | -
PGPP160: Phosphatidylglycerol phosphate phosphatase (n-C16:0) | H2O + Phosphatidylglycerophosphate (dihexadecanoyl, n-C16:0) => Phosphate + Phosphatidylglycerol (dihexadecanoyl, n-C16:0) | unknownCompartment1 | 3.1.3.27 | - | -
PSSA160: Phosphatidylserine syntase (n-C16:0) | L-Serine + CDP-1,2-dihexadecanoylglycerol => H+ + CMP + Phosphatidylserine (dihexadecanoyl, n-C16:0) | unknownCompartment1 | 2.7.8.8 | - | -
PSD160: Phosphatidylserine decarboxylase (n-C16:0) | H+ + Phosphatidylserine (dihexadecanoyl, n-C16:0) => CO2 + Phosphatidylethanolamine (dihexadecanoyl, n-C16:0) | unknownCompartment1 | 4.1.1.65 | - | -
PE160abcpp: Phosphatidylethanolamine transport via ABC system (n-C16:0, periplasm) | ATP + H2O + Phosphatidylethanolamine (dihexadecanoyl, n-C16:0) => H+ + ADP + Phosphate + Phosphatidylethanolamine (dihexadecanoyl, n-C16:0) | unknownCompartment1 | - | VBICanLib130745_0081 | -
G3PAT161: Glycerol-3-phosphate acyltransferase (C16:1) | Cis-hexadec-9-enoyl-[acyl-carrier protein] (n-C16:1) + Glycerol 3-phosphate => Acyl carrier protein + 1-hexadec-9-enoyl-sn-glycerol 3-phosphate | unknownCompartment1 | 2.3.1.15 | VBICanLib130745_0719 | -
AGPAT161: 1-hexadec-7-enoyl-sn-glycerol 3-phosphate O-acyltransferase (n-C16:1) | Cis-hexadec-9-enoyl-[acyl-carrier protein] (n-C16:1) + 1-hexadec-9-enoyl-sn-glycerol 3-phosphate => Acyl carrier protein + 1,2-dihexadec-9-enoyl-sn-glycerol 3-phosphate | unknownCompartment1 | 2.3.1.51 | VBICanLib130745_0669 | -
DASYN161: CDP-diacylglycerol synthetase (n-C16:1) | H+ + 1,2-dihexadec-9-enoyl-sn-glycerol 3-phosphate + CTP => Diphosphate + CDP-1,2-dihexadec-9-enoylglycerol | unknownCompartment1 | 2.7.7.41 | VBICanLib130745_0467 | -
PGSA161: Phosphatidylglycerol synthase (n-C16:1) | CDP-1,2-dihexadec-9-enoylglycerol + Glycerol 3-phosphate => H+ + CMP + Phosphatidylglycerophosphate (dihexadec-9-enoyl, n-C16:1) | unknownCompartment1 | 2.7.8.5 | - | -
PGP161abcpp: Phosphatidylglycerophosphate transport via ABC system (n-C16:1, periplasm) | ATP + H2O + Phosphatidylglycerophosphate (dihexadec-9-enoyl, n-C16:1) => H+ + ADP + Phosphate + Phosphatidylglycerophosphate (dihexadec-9-enoyl, n-C16:1) | unknownCompartment1 | - | VBICanLib130745_0081 | -
PGPP161: Phosphatidylglycerol phosphate phosphatase (n-C16:1) | H2O + Phosphatidylglycerophosphate (dihexadec-9-enoyl, n-C16:1) => Phosphate + Phosphatidylglycerol (dihexadec-9-enoyl, n-C16:1) | unknownCompartment1 | 3.1.3.27 | - | -
PSSA161: Phosphatidylserine syntase (n-C16:1) | L-Serine + CDP-1,2-dihexadec-9-enoylglycerol => H+ + CMP + Phosphatidylserine (dihexadec-9-enoyl, n-C16:1) | unknownCompartment1 | 2.7.8.8 | - | -
PSD161: Phosphatidylserine decarboxylase (n-C16:1) | H+ + Phosphatidylserine (dihexadec-9-enoyl, n-C16:1) => CO2 + Phosphatidylethanolamine (dihexadec-9enoyl, n-C16:1) | unknownCompartment1 | 4.1.1.65 | - | -
PE161abcpp: Phosphatidylethanolamine transport via ABC system (n-C16:1, periplasm) | ATP + H2O + Phosphatidylethanolamine (dihexadec-9enoyl, n-C16:1) => H+ + ADP + Phosphate + Phosphatidylethanolamine (dihexadec-9enoyl, n-C16:1) | unknownCompartment1 | - | VBICanLib130745_0081 | -
G3PAT180: Glycerol-3-phosphate acyltransferase (C18:0) | Octadecanoyl-ACP (n-C18:0ACP) + Glycerol 3-phosphate => Acyl carrier protein + 1-octadecanoyl-sn-glycerol 3-phosphate | unknownCompartment1 | 2.3.1.15 | VBICanLib130745_0719 | -
AGPAT180: 1-octadecanoyl-sn-glycerol 3-phosphate O-acyltransferase (n-C18:0) | 1-octadecanoyl-sn-glycerol 3-phosphate + Octadecanoyl-ACP (n-C18:0ACP) => Acyl carrier protein + 1,2-dioctadecanoyl-sn-glycerol 3-phosphate | unknownCompartment1 | 2.3.1.51 | VBICanLib130745_0669 | -
DASYN180: CDP-diacylglycerol synthetase (n-C18:0) | H+ + 1,2-dioctadecanoyl-sn-glycerol 3-phosphate + CTP => Diphosphate + CDP-1,2-dioctadecanoylglycerol | unknownCompartment1 | 2.7.7.41 | VBICanLib130745_0467 | -
PGSA180: Phosphatidylglycerol synthase (n-C18:0) | CDP-1,2-dioctadecanoylglycerol + Glycerol 3-phosphate => H+ + CMP + Phosphatidylglycerophosphate (dioctadecanoyl, n-C18:0) | unknownCompartment1 | 2.7.8.5 | - | -
PGP180abcpp: Phosphatidylglycerophosphate transport via ABC system (n-C18:0, periplasm) | ATP + H2O + Phosphatidylglycerophosphate (dioctadecanoyl, n-C18:0) => H+ + ADP + Phosphate + Phosphatidylglycerophosphate (dioctadecanoyl, n-C18:0) | unknownCompartment1 | - | VBICanLib130745_0081 | -
PGPP180: Phosphatidylglycerol phosphate phosphatase (n-C18:0) | H2O + Phosphatidylglycerophosphate (dioctadecanoyl, n-C18:0) => Phosphate + Phosphatidylglycerol (dioctadecanoyl, n-C18:0) | unknownCompartment1 | 3.1.3.27 | - | -
PSSA180: Phosphatidylserine syntase (n-C18:0) | L-Serine + CDP-1,2-dioctadecanoylglycerol => H+ + CMP + Phosphatidylserine (dioctadecanoyl, n-C18:0) | unknownCompartment1 | 2.7.8.8 | - | -
PSD180: Phosphatidylserine decarboxylase (n-C18:0) | H+ + Phosphatidylserine (dioctadecanoyl, n-C18:0) => CO2 + Phosphatidylethanolamine (dioctadecanoyl, n-C18:0) | unknownCompartment1 | 4.1.1.65 | - | -
PE180abcpp: Phosphatidylethanolamine transport via ABC system (n-C18:0, periplasm) | ATP + H2O + Phosphatidylethanolamine (dioctadecanoyl, n-C18:0) => H+ + ADP + Phosphate + Phosphatidylethanolamine (dioctadecanoyl, n-C18:0) | unknownCompartment1 | - | VBICanLib130745_0081 | -
G3PAT181: Glycerol-3-phosphate acyltransferase (C18:1) | Cis-octadec-11-enoyl-[acyl-carrier protein] (n-C18:1) + Glycerol 3-phosphate => Acyl carrier protein + 1-octadec-11-enoyl-sn-glycerol 3-phosphate | unknownCompartment1 | 2.3.1.15 | VBICanLib130745_0719 | -
AGPAT181: 1-octadec-7-enoyl-sn-glycerol 3-phosphate O-acyltransferase (n-C18:1) | 1-octadec-11-enoyl-sn-glycerol 3-phosphate + Cis-octadec-11-enoyl-[acyl-carrier protein] (n-C18:1) => Acyl carrier protein + 1,2-dioctadec-11-enoyl-sn-glycerol 3-phosphate | unknownCompartment1 | 2.3.1.51 | VBICanLib130745_0669 | -
DASYN181: CDP-diacylglycerol synthetase (n-C18:1) | H+ + 1,2-dioctadec-11-enoyl-sn-glycerol 3-phosphate + CTP => Diphosphate + CDP-1,2-dioctadec-11-enoylglycerol | unknownCompartment1 | 2.7.7.41 | VBICanLib130745_0467 | -
PGSA181: Phosphatidylglycerol synthase (n-C18:1) | CDP-1,2-dioctadec-11-enoylglycerol + Glycerol 3-phosphate => H+ + CMP + Phosphatidylglycerophosphate (dioctadec-11-enoyl, n-C18:1) | unknownCompartment1 | 2.7.8.5 | - | -
PGP181abcpp: Phosphatidylglycerophosphate transport via ABC system (n-C18:1, periplasm) | ATP + H2O + Phosphatidylglycerophosphate (dioctadec-11-enoyl, n-C18:1) => H+ + ADP + Phosphate + Phosphatidylglycerophosphate (dioctadec-11-enoyl, n-C18:1) | unknownCompartment1 | - | VBICanLib130745_0081 | -
PGPP181: Phosphatidylglycerol phosphate phosphatase (n-C18:1) | H2O + Phosphatidylglycerophosphate (dioctadec-11-enoyl, n-C18:1) => Phosphate + Phosphatidylglycerol (dioctadec-11-enoyl, n-C18:1) | unknownCompartment1 | 3.1.3.27 | - | -
PSSA181: Phosphatidylserine syntase (n-C18:1) | L-Serine + CDP-1,2-dioctadec-11-enoylglycerol => H+ + CMP + Phosphatidylserine (dioctadec-11-enoyl, n-C18:1) | unknownCompartment1 | 2.7.8.8 | - | -
PSD181: Phosphatidylserine decarboxylase (n-C18:1) | H+ + Phosphatidylserine (dioctadec-11-enoyl, n-C18:1) => CO2 + Phosphatidylethanolamine (dioctadec-11-enoyl, n-C18:1) | unknownCompartment1 | 4.1.1.65 | - | -
PE181abcpp: Phosphatidylethanolamine transport via ABC system (n-C18:1, periplasm) | ATP + H2O + Phosphatidylethanolamine (dioctadec-11-enoyl, n-C18:1) => H+ + ADP + Phosphate + Phosphatidylethanolamine (dioctadec-11-enoyl, n-C18:1) | unknownCompartment1 | - | VBICanLib130745_0081 | -
G3PD2: Glycerol-3-phosphate dehydrogenase (NADP) | Nicotinamide adenine dinucleotide phosphate + Glycerol 3-phosphate <=> Nicotinamide adenine dinucleotide phosphate - reduced + H+ + Dihydroxyacetone phosphate | unknownCompartment1 | 1.1.1.94 | VBICanLib130745_0988 | -